Nitrogen metabolism in Bacillus amyloliquefaciens
Subsystem of Bacillus_amyloliquefaciens_strain_ONU_553_SEED_model (emmamglass/reconstructor), a genome-scale metabolic model of Bacillus amyloliquefaciens. It holds 3 reactions and 4 genes.
The model file names no subsystems; reactions are grouped by the subsystem or pathway that their identifiers have in BiGG, VMH, KEGG or MetaCyc, so a group may be only a fragment of its pathway.

1. ammonium-hydroxide:NADP+ oxidoreductase, EC 1.6.6.-, 1.7.1.15, 1.7.1.4
   3 NADH + 5 H+ + Nitrite => 2 H2O + 3 NAD + NH3  (cytosol_0)
   Genes: unknown gene and fig|1390.556.peg.309 and (fig|1390.556.peg.312 or fig|1390.556.peg.310)

2. nitrite NADP plus oxidoreductase, EC 1.7.1.2, 1.7.1.3
   H2O + NADP + Nitrite <=> NADPH + H+ + Nitrate  (cytosol_0)
   Genes: fig|1390.556.peg.3032

3. Nitrite reductase NADPH, EC 1.7.1.4
   3 NADPH + 5 H+ + Nitrite => 2 H2O + 3 NADP + NH3  (cytosol_0)
   Genes: (fig|1390.556.peg.312 or fig|1390.556.peg.310) or fig|1390.556.peg.309

Genes: fig|1390.556.peg.309, fig|1390.556.peg.312, fig|1390.556.peg.310, fig|1390.556.peg.3032